One subsystem of S96_minglc_871_04-11-2021 (andreas-wagner-uzh/community-assembly-2022), a genome-scale metabolic model of an organism or community that the file does not name: 15 reactions.
The model file names no subsystems; reactions are grouped by the subsystem or pathway that their identifiers have in BiGG, VMH, KEGG or MetaCyc, so a group may be only a fragment of its pathway.

- H2O + gdp -> Phosphate + GMP in the cytosol. GDP phosphohydrolase, no gene assigned.
- GTP + GMP -> H2O + gp4g in the cytosol. P1,P4-Bis(5'-nucleosyl)-tetraphosphate nucleotidohydrolase, no gene assigned.
- H2O + Adenine -> NH3 + HYXN in the cytosol. Adenine aminohydrolase, no gene assigned.
- H2O + O2 + HYXN -> H2O2 + xan in the cytosol. Hypoxanthine:oxygen oxidoreductase, no gene assigned.
- H2O + O2 + xan -> H2O2 + urate in the cytosol. Xanthine:oxygen oxidoreductase, no gene assigned.
- H2O + dad-2 <-> NH3 + Deoxyinosine in the cytosol. Deoxyadenosine aminohydrolase, no gene assigned.
- Phosphate + gsn <-> gua + Ribose 1-phosphate in the cytosol. guanosine:orthophosphate ribosyltransferase, no gene assigned.
- H2O + 5-Ureido-4-imidazole carboxylate -> CO2 + NH3 + 5-Amino-4-imidazole carboxylate in the cytosol. rxn03323, no gene assigned.
- Phosphoenolpyruvate + dGDP -> Pyruvate + dGTP in the cytosol. dATP:pyruvate O2-phosphotransferase, no gene assigned.
- H2O + ADP -> Phosphate + AMP in the cytosol. ATP pyrophosphohydrolase, no gene assigned.
- 5aizc <-> CO2 + air in the cytosol. 1-(5-Phospho-D-ribosyl)-5-amino-4-imidazolecarboxylate carboxy-lyase, no gene assigned.
- H2O + 3-phosphoadenylylsulfate -> Adenosine 3-5-bisphosphate + Sulfate in the cytosol. 3'-Phosphoadenylylsulfate nucleotidohydrolase, no gene assigned.
- H2O + Acetyl adenylate -> AMP + Acetate in the cytosol. 5'-Acetylphosphoadenosine acylhydrolase, no gene assigned.
- H2O + adprib -> AMP + Ribose 1-phosphate in the cytosol. rxn01375, no gene assigned.
- H2O + urdglyc <-> CO2 + 2 NH3 + glx in the cytosol. Ureidoglycolate amidohydrolase (decarboxylating), no gene assigned.

Subsystem: Purine metabolism